One subsystem of Gut microbiome atlas model msp_0171, a genome-scale metabolic model of Blautia hansenii (metagenomic species pangenome msp_0171): 24 reactions.
The model file names no subsystems; reactions are grouped by the subsystem or pathway that their identifiers have in BiGG, VMH, KEGG or MetaCyc, so a group may be only a fragment of its pathway.

1. ATP:oxaloacetate carboxy-lyase (transphosphorylating), EC 4.1.1.49
   ATP + Oxaloacetate + H+ -> ADP + CO2 + Phosphoenolpyruvate  (cytosol)

2. ATP:pyruvate O2-phosphotransferase, EC 2.7.1.40
   ADP + Phosphoenolpyruvate -> ATP + Pyruvate  (cytosol)

3. pyruvate:thiamin diphosphate acetaldehydetransferase, EC 1.2.4.1, 2.2.1.6, 4.1.1.1
   Pyruvate + TPP + H+ -> CO2 + 2-Hydroxyethyl-ThPP  (cytosol)

4. (S)-Lactate:NAD+ oxidoreductase, EC 1.1.1.27
   NADH + Pyruvate + H+ -> NAD + L-Lactate  (cytosol)

5. pyruvate:ferredoxin 2-oxidoreductase (CoA-acetylating), EC 1.2.7.1
   CoA + Pyruvate + 2 Oxidizedferredoxin -> CO2 + Acetyl-CoA + 2 H+ + 2 Reducedferredoxin  (cytosol)

6. acetyl-CoA:enzyme N6-(dihydrolipoyl)lysine S-acetyltransferase, EC 2.3.1.12
   Acetyl-CoA + Dihydrolipoamide <-> CoA + S-Acetyldihydrolipoamide  (cytosol)

7. 2-Phospho-D-glycerate hydro-lyase, EC 4.2.1.11
   2-Phospho-D-glycerate <-> H2O + Phosphoenolpyruvate  (cytosol)

8. Ethanol:NADP+ oxidoreductase, EC 1.1.1.2, 1.1.1.71
   NADP + Ethanol <-> NADPH + H+ + Acetaldehyde  (cytosol)

9. Acetaldehyde:NAD+ oxidoreductase, EC 1.2.1.3, 1.2.1.5
   H2O + NAD + Acetaldehyde -> NADH + Acetate + 2 H+  (cytosol)

10. Ethanol:NAD+ oxidoreductase, EC 1.1.1.1, 1.1.1.71
   NAD + Ethanol <-> NADH + H+ + Acetaldehyde  (cytosol)

11. alpha-D-Glucose 1-phosphate 1,6-phosphomutase, EC 5.4.2.2, 5.4.2.5
   Glucose-1-phosphate <-> D-glucose-6-phosphate  (cytosol)

12. alpha-D-Glucose 6-phosphate ketol-isomerase, EC 5.1.3.15, 5.3.1.9
   D-glucose-6-phosphate <-> beta-D-Glucose 6-phosphate  (cytosol)

13. beta-D-Glucose 6-phosphate ketol-isomerase, EC 5.3.1.9
   beta-D-Glucose 6-phosphate <-> D-fructose-6-phosphate  (cytosol)

14. D-Glyceraldehyde-3-phosphate ketol-isomerase, EC 5.3.1.1
   Glyceraldehyde3-phosphate <-> Glycerone-phosphate  (cytosol)

15. D-Glyceraldehyde-3-phosphate:NAD+ oxidoreductase(phosphorylating), EC 1.2.1.12, 1.2.1.13, 1.2.1.59
   NAD + Phosphate + Glyceraldehyde3-phosphate <-> NADH + 1,3-Bisphospho-D-glycerate  (cytosol)

16. ATP:3-phospho-D-glycerate 1-phosphotransferase, EC 2.7.2.3
   ADP + 1,3-Bisphospho-D-glycerate -> ATP + H+ + 3-Phosphoglycerate  (cytosol)

17. 2-Phospho-D-glycerate 2,3-phosphomutase, EC 5.4.2.1, 5.4.2.4
   2-Phospho-D-glycerate <-> 3-Phosphoglycerate  (cytosol)

18. alpha-D-Glucose 1-epimerase, EC 5.1.3.3
   D-Glucose <-> beta-D-Glucose  (cytosol)

19. ATP:D-glucose 6-phosphotransferase, EC 2.7.1.1, 2.7.1.2
   ATP + beta-D-Glucose -> ADP + beta-D-Glucose 6-phosphate  (cytosol)

20. Protein-N(pai)-phosphohistidine:sugar N(pai)-phosphotransferase, EC 2.7.1.69
   D-Glucose + H+ + Protein N-pros-phosphohistidine -> D-glucose-6-phosphate + Protein histidine  (cytosol)

21. Protein-N(pai)-phosphohistidine:sugar N(pai)-phosphotransferase, EC 2.7.1.69
   H+ + Salicin + Protein N-pros-phosphohistidine -> Salicin-6P + Protein histidine  (cytosol)

22. Salicin 6-phosphate glucohydrolase, EC 3.2.1.86
   H2O + Salicin-6P -> beta-D-Glucose 6-phosphate + Saligenin  (cytosol)

23. Protein-N(pai)-phosphohistidine:sugar N(pai)-phosphotransferase, EC 2.7.1.69
   H+ + Ursin + Protein N-pros-phosphohistidine -> Arbutin-6P + Protein histidine  (cytosol)

24. Arbutin 6-phosphate glucohydrolase, EC 3.2.1.86
   H2O + Arbutin-6P -> Quinol + beta-D-Glucose 6-phosphate  (cytosol)

Subsystem: Glycolysis / Gluconeogenesis